One subsystem of Lactobacillus casei strain DPC6800 (Tjmoutinho/Lactobacillus), a genome-scale metabolic model of Lacticaseibacillus casei: 9 reactions and 10 genes.
The model file names no subsystems; reactions are grouped by the subsystem or pathway that their identifiers have in BiGG, VMH, KEGG or MetaCyc, so a group may be only a fragment of its pathway.

1. ATP:(R)-mevalonate 5-phosphotransferase, EC 2.7.1.36
   ATP + Mevalonic acid <=> ADP + H+ + 5-phosphomevalonate  (cytosol)
   Genes: 1582__SBML_DOT/SBML_DOT__peg_._2561

2. ATP:(R)-5-phosphomevalonate phosphotransferase, EC 2.7.4.2
   ATP + H+ + 5-phosphomevalonate <=> ADP + 5-diphosphomevalonate  (cytosol)
   Genes: 1582__SBML_DOT/SBML_DOT__peg_._914

3. ATP:(R)-5-diphosphomevalonate carboxy-lyase (adding ATP; isopentenyl-diphosphate-forming), EC 4.1.1.33
   ATP + 5-diphosphomevalonate => ADP + Phosphate + CO2 + Isopentenyldiphosphate  (cytosol)
   Genes: 1582__SBML_DOT/SBML_DOT__peg_._2562

4. trans,trans-Farnesyl-diphosphate:isopentenyl-diphosphate farnesyltranstransferase, EC 2.5.1.29
   Isopentenyldiphosphate + Farnesyldiphosphate => PPi + H+ + Geranylgeranyl diphosphate  (cytosol)
   Genes: (1582__SBML_DOT/SBML_DOT__peg_._1749 or 1582__SBML_DOT/SBML_DOT__peg_._3380) or 1582__SBML_DOT/SBML_DOT__peg_._3379

5. Isopentenyl-diphosphate delta3-delta2-isomerase, EC 5.3.3.2
   Isopentenyldiphosphate <=> DMAPP  (cytosol)
   Genes: 1582__SBML_DOT/SBML_DOT__peg_._2563

6. Dimethylallyl-diphosphate:isopentenyl-diphosphate, EC 2.5.1.1
   Isopentenyldiphosphate + DMAPP => PPi + H+ + Geranyldiphosphate  (cytosol)
   Genes: 1582__SBML_DOT/SBML_DOT__peg_._2710

7. Geranyl-diphosphate:isopentenyl-diphosphate geranyltrans-transferase, EC 2.5.1.10
   Isopentenyldiphosphate + Geranyldiphosphate => PPi + H+ + Farnesyldiphosphate  (cytosol)
   Genes: 1582__SBML_DOT/SBML_DOT__peg_._2710 or 1582__SBML_DOT/SBML_DOT__peg_._2710

8. Undecaprenyl diphosphate synthase, EC 2.5.1.31
   8 Isopentenyldiphosphate + Farnesyldiphosphate <=> 8 PPi + 8 H+ + Bactoprenyl diphosphate  (cytosol)
   Genes: 1582__SBML_DOT/SBML_DOT__peg_._2651

9. (R)-Mevalonate:NAD+ oxidoreductase (CoA-acetylating), EC 1.1.1.88
   2 NAD + CoA + Mevalonic acid <=> 2 NADH + 2 H+ + HMG-CoA  (cytosol)
   Genes: 1582__SBML_DOT/SBML_DOT__peg_._2863

Subsystem: Terpenoid backbone biosynthesis